De Novo Triacylglycerol Biosynthesis TG(14:1(9Z)/22:1(13Z)/20:2(11Z,14Z)) (SMP0032605, PW033505)

Organism: Homo sapiens
Category: Metabolic

Steps:
1. NADH + Dihydroxyacetone phosphate + Hydrogen Ion => NAD + Glycerol 3-phosphate; catalyst: Glycerol-3-phosphate dehydrogenase [NAD(+)], cytoplasmic (GPD1)
2. Myristoleoyl-CoA + Glycerol 3-phosphate => Coenzyme A + LPA(14:1(9Z)/0:0); catalyst: Glycerol-3-phosphate acyltransferase 1, mitochondrial (GPAM)
3. LPA(14:1(9Z)/0:0) + Erucoyl-CoA => Coenzyme A + PA(14:1(9Z)/22:1(13Z)); catalyst: 1-acyl-sn-glycerol-3-phosphate acyltransferase alpha (AGPAT1)
4. Water + PA(14:1(9Z)/22:1(13Z)) => DG(14:1(9Z)/22:1(13Z)/0:0) + Phosphate; catalyst: Phosphatidate phosphatase LPIN1 (LPIN1)
5. DG(14:1(9Z)/22:1(13Z)/0:0) + Eicosadienoyl-CoA => TG(14:1(9Z)/22:1(13Z)/20:2(11Z,14Z)) + Coenzyme A; catalyst: Diacylglycerol O-acyltransferase 1 (DGAT1)

Linked pathways:
Glycolysis via Dihydroxyacetone phosphate

Proteins:
Glycerol-3-phosphate acyltransferase 1, mitochondrial (GPAM, Q9HCL2); Glycerol-3-phosphate dehydrogenase [NAD(+)], cytoplasmic (GPD1, P21695); 1-acyl-sn-glycerol-3-phosphate acyltransferase alpha (AGPAT1, Q99943); Diacylglycerol O-acyltransferase 1 (DGAT1, O75907); Phosphatidate phosphatase LPIN1 (LPIN1, Q14693)

Metabolites:
Coenzyme A; DG(14:1(9Z)/22:1(13Z)/0:0); Dihydroxyacetone phosphate; Eicosadienoyl-CoA; Erucoyl-CoA; Glycerol 3-phosphate; Hydrogen Ion; LPA(14:1(9Z)/0:0); Myristoleoyl-CoA; NAD; NADH; PA(14:1(9Z)/22:1(13Z)); Phosphate; TG(14:1(9Z)/22:1(13Z)/20:2(11Z,14Z)); Water

Summary:
A triglyceride (TG, triacylglycerol, TAG, or triacylglyceride) is an ester derived from glycerol and three fatty acids. Triglycerides are the main constituents of body fat in humans and other animals, as well as vegetable fat. They are also present in the blood to enable the bidirectional transference of adipose fat and blood glucose from the liver, and are a major component of human skin oils. (Wikipedia) De novo biosynthesis of triglycerides is also known as the phosphatidic acid pathway, and it is mainly associated with the liver and adipose tissue. All membrane-localized enzymes are coloured dark green in the image. First, dihydroxyacetone phosphate (or glycerone phosphate) from glycolysis is used by the cytosolic enzyme glycerol-3-phosphate dehydrogenase [NAD(+)] to synthesize sn-glycerol 3-phosphate. Second, the mitochondrial outer membrane enzyme glycerol-3-phosphate acyltransferase esterifies an acyl-group to the sn-1 position of sn-glycerol 3-phosphate to form 1-acyl-sn-glycerol 3-phosphate (lysophosphatidic acid or LPA). The next three steps are localized to the endoplasmic reticulum membrane. The enzyme 1-acyl-sn-glycerol-3-phosphate acyltransferase converts LPA into phosphatidic acid (1,2-diacyl-sn-glycerol 3-phosphate) by esterifying an acyl-group to the sn-2 position of the glycerol backbone. Next, magnesium-dependent phosphatidate phosphatase catalyzes the conversion of phosphatidic acid into diacylglycerol. Last, the enzyme diacylglycerol O-acyltransferase synthesizes triacylglycerol from diacylglycerol and a fatty acyl-CoA.

References:
PMID 18238778, PMID 21873652, PMID 16214399, PMID 8944226, PMID 24549054, PMID 7772607, PMID 14702039, PMID 17974005